Peptide metabolism in Clostridium perfringens CPE str F4969
Subsystem of AGORA2 Clostridium perfringens CPE str F4969, a genome-scale metabolic model of Clostridium perfringens CPE str F4969, version 2.01. It holds 18 reactions and 9 genes.

reaction | equation | compartment | EC | gene rule | PMID
Hydrolysis of L-alanyl-L-aspartate | L-alanyl-L-aspartate + H2O ⇌ L-alanine + L-aspartate | cytosol | 3.4.11.23 | (I6G60_RS08420 [WP_003466212.1] or AC5_RS14770 or AC5_RS15350 or map [WP_003454388.1]) or AC5_RS05795 or AC5_RS05775 or (AC5_RS02820 or AC5_RS06955) or AC5_RS05030 | -
Hydrolysis of L-alanyl-L-glutamine | L-alanyl-L-glutamine + H2O ⇌ L-alanine + L-glutamine | cytosol | 3.4.11.23 | (map [WP_003454388.1] or AC5_RS15350 or I6G60_RS08420 [WP_003466212.1] or AC5_RS14770) or AC5_RS05795 or AC5_RS05775 or (AC5_RS06955 or AC5_RS02820) or AC5_RS05030 | -
Hydrolysis of L-alanyl-L-glutamate | L-alanyl-L-glutamate + H2O ⇌ L-alanine + L-glutamate | cytosol | 3.4.11.23 | (AC5_RS14770 or I6G60_RS08420 [WP_003466212.1] or map [WP_003454388.1] or AC5_RS15350) or AC5_RS05795 or AC5_RS05775 or (AC5_RS02820 or AC5_RS06955) or AC5_RS05030 | -
Hydrolysis of L-alanylglycine | L-alanylglycine + H2O ⇌ L-alanine + Glycine | cytosol | 3.4.11.23 | (map [WP_003454388.1] or AC5_RS15350 or AC5_RS14770 or I6G60_RS08420 [WP_003466212.1]) or AC5_RS05795 or AC5_RS05775 or (AC5_RS06955 or AC5_RS02820) or AC5_RS05030 | -
Hydrolysis of L-alanyl-L-histidine | L-alanyl-L-histidine + H2O ⇌ L-alanine + L-histidine | cytosol | 3.4.11.23 | (map [WP_003454388.1] or AC5_RS15350 or AC5_RS14770 or I6G60_RS08420 [WP_003466212.1]) or AC5_RS05795 or AC5_RS05775 or (AC5_RS02820 or AC5_RS06955) or AC5_RS05030 | -
Hydrolysis of L-alanyl-L-leucine | L-alanyl-L-leucine + H2O ⇌ L-alanine + L-leucine | cytosol | 3.4.11.23 | (AC5_RS14770 or I6G60_RS08420 [WP_003466212.1] or map [WP_003454388.1] or AC5_RS15350) or AC5_RS05795 or AC5_RS05775 or (AC5_RS02820 or AC5_RS06955) or AC5_RS05030 | -
Hydrolysis of L-alanyl-L-threonine | L-alanyl-L-threonine + H2O ⇌ L-alanine + L-threonine | cytosol | 3.4.11.23 | (I6G60_RS08420 [WP_003466212.1] or AC5_RS14770 or map [WP_003454388.1] or AC5_RS15350) or AC5_RS05795 or AC5_RS05775 or (AC5_RS02820 or AC5_RS06955) or AC5_RS05030 | -
Hydrolysis of L-methionyl-L-alanine | H2O + L-methionyl-L-alanine ⇌ L-alanine + L-methionine | cytosol | 3.4.11.23 | (I6G60_RS08420 [WP_003466212.1] or AC5_RS14770 or map [WP_003454388.1] or AC5_RS15350) or AC5_RS05795 or AC5_RS05775 or (AC5_RS02820 or AC5_RS06955) or AC5_RS05030 | -
Hydrolysis of Glycyl-L-methionine | Glycyl-L-methionine + H2O ⇌ Glycine + L-methionine | cytosol | 3.4.11.23 | (map [WP_003454388.1] or AC5_RS15350 or AC5_RS14770 or I6G60_RS08420 [WP_003466212.1]) or AC5_RS05795 or AC5_RS05775 or (AC5_RS02820 or AC5_RS06955) or AC5_RS05030 | -
Hydrolysis of Glycyl-L-asparagine | Glycyl-L-asparagine + H2O ⇌ L-asparagine + Glycine | cytosol | 3.4.11.23 | (AC5_RS15350 or map [WP_003454388.1] or AC5_RS14770 or I6G60_RS08420 [WP_003466212.1]) or AC5_RS05795 or AC5_RS05775 or (AC5_RS02820 or AC5_RS06955) or AC5_RS05030 | -
Hydrolysis of Glycyl-L-aspartate | Glycyl-L-aspartate + H2O ⇌ L-aspartate + Glycine | cytosol | 3.4.11.23 | (map [WP_003454388.1] or AC5_RS15350 or AC5_RS14770 or I6G60_RS08420 [WP_003466212.1]) or AC5_RS05795 or AC5_RS05775 or (AC5_RS06955 or AC5_RS02820) or AC5_RS05030 | -
Hydrolysis of Glycyl-L-glutamine | Glycyl-L-glutamine + H2O ⇌ L-glutamine + Glycine | cytosol | 3.4.11.23 | (AC5_RS15350 or map [WP_003454388.1] or AC5_RS14770 or I6G60_RS08420 [WP_003466212.1]) or AC5_RS05795 or AC5_RS05775 or (AC5_RS06955 or AC5_RS02820) or AC5_RS05030 | -
Hydrolysis of Glycyl-L-glutamate | Glycyl-L-glutamate + H2O ⇌ L-glutamate + Glycine | cytosol | 3.4.11.23 | (I6G60_RS08420 [WP_003466212.1] or AC5_RS14770 or map [WP_003454388.1] or AC5_RS15350) or AC5_RS05795 or AC5_RS05775 or (AC5_RS02820 or AC5_RS06955) or AC5_RS05030 | -
Hydrolysis of Glycylleucine | Glycylleucine + H2O ⇌ Glycine + L-leucine | cytosol | 3.4.11.2 | (map [WP_003454388.1] or AC5_RS15350 or I6G60_RS08420 [WP_003466212.1] or AC5_RS14770) or AC5_RS05795 or AC5_RS05775 or (AC5_RS06955 or AC5_RS02820) or AC5_RS05030 | -
Hydrolysis of Glycylphenylalanine | Glycylphenylalanine + H2O ⇌ Glycine + L-phenylalanine | cytosol | 3.4.11.2 | (map [WP_003454388.1] or AC5_RS15350 or AC5_RS14770 or I6G60_RS08420 [WP_003466212.1]) or AC5_RS05795 or AC5_RS05775 or (AC5_RS02820 or AC5_RS06955) or AC5_RS05030 | -
Hydrolysis of Prolylglycine | Glycylproline + H2O ⇌ Glycine + L-proline | cytosol | 3.4.13.18 | (I6G60_RS08420 [WP_003466212.1] or AC5_RS14770 or AC5_RS15350 or map [WP_003454388.1]) or AC5_RS05795 or AC5_RS05775 or (AC5_RS06955 or AC5_RS02820) or AC5_RS05030 | -
Hydrolysis of Glycyl-L-tyrosine | Glycyl-L-tyrosine + H2O ⇌ Glycine + L-tyrosine | cytosol | 3.4.11.23 | (map [WP_003454388.1] or AC5_RS15350 or I6G60_RS08420 [WP_003466212.1] or AC5_RS14770) or AC5_RS05795 or AC5_RS05775 or (AC5_RS06955 or AC5_RS02820) or AC5_RS05030 | -
Gly-Cys aminopeptidase | Gly-Cys + H2O → L-cysteine + Glycine | cytosol | - | (map [WP_003454388.1] or AC5_RS15350 or AC5_RS14770 or I6G60_RS08420 [WP_003466212.1]) or AC5_RS05795 or AC5_RS05775 or (AC5_RS02820 or AC5_RS06955) or AC5_RS05030 | -